Pathway: Butanoate metabolism - Variovorax sp. 38R
KEGG pathway vav00650
Organism: Variovorax sp. 38R (Prokaryotes > Bacteria > Betaproteobacteria > Variovorax)
The steps and any description are KEGG's general ones. This genome's genes are matched to them by orthology.
Only part of this genome's gene assignments is listed here.
Class: Metabolism > Carbohydrate metabolism

[Reactions]
  Acetyl-CoA <=> Acetoacetyl-CoA. 2 Acetyl-CoA <=> CoA + Acetoacetyl-CoA (R00238, EC 2.3.1.9). Catalysed by acetyl-CoA C-acetyltransferase: IG196_26745, IG196_26800.
  (S)-3-Hydroxy-3-methylglutaryl-CoA => Acetoacetate + Acetyl-CoA. (S)-3-Hydroxy-3-methylglutaryl-CoA <=> Acetyl-CoA + Acetoacetate (R01360, EC 4.1.3.4). Catalysed by hydroxymethylglutaryl-CoA lyase: IG196_27185.
  4-Aminobutanoate <=> Succinate semialdehyde. 4-Aminobutanoate + 2-Oxoglutarate <=> Succinate semialdehyde + L-Glutamate (R01648, EC 2.6.1.19). Catalysed by 4-aminobutyrate aminotransferase: gabT (IG196_18215).
  Succinate <=> Fumarate. Quinone + Succinate <=> Hydroquinone + Fumarate (R02164, EC 1.3.5.1). Catalysed by succinate dehydrogenase cytochrome b subunit: sdhC (IG196_06340); succinate dehydrogenase membrane anchor subunit: sdhD (IG196_06335).
  (R)-Malate <=> Pyruvate. (R)-Malate + NAD+ <=> Pyruvate + CO2 + NADH + H+ (R00215, EC 1.1.1.83). Catalysed by tartrate dehydrogenase/decarboxylase / D-malate dehydrogenase: IG196_06675.
  Pyruvate => (S)-2-Acetolactate. (S)-2-Acetolactate + CO2 <=> 2 Pyruvate (R00226, EC 2.2.1.6). Catalysed by acetolactate synthase I/III small subunit: ilvN (IG196_16260).
  Crotonoyl-CoA <=> (S)-3-Hydroxybutanoyl-CoA. (S)-3-Hydroxybutanoyl-CoA <=> Crotonoyl-CoA + H2O (R03026, EC 4.2.1.17). Catalysed by 3-hydroxyacyl-CoA dehydrogenase / enoyl-CoA hydratase / 3-hydroxybutyryl-CoA epimerase / enoyl-CoA isomerase: fadB (IG196_26725).
  (S)-3-Hydroxybutanoyl-CoA <=> Acetoacetyl-CoA. (S)-3-Hydroxybutanoyl-CoA + NAD+ <=> Acetoacetyl-CoA + NADH + H+ (R01975, EC 1.1.1.35). Catalysed by 3-hydroxyacyl-CoA dehydrogenase / enoyl-CoA hydratase / 3-hydroxybutyryl-CoA epimerase / enoyl-CoA isomerase: fadB.
  (S)-3-Hydroxybutanoyl-CoA <=> (R)-3-Hydroxybutanoyl-CoA (R03276, EC 5.1.2.3). Catalysed by 3-hydroxyacyl-CoA dehydrogenase / enoyl-CoA hydratase / 3-hydroxybutyryl-CoA epimerase / enoyl-CoA isomerase: fadB.
  (R)-3-Hydroxybutanoyl-CoA <=> Acetoacetyl-CoA. (R)-3-Hydroxybutanoyl-CoA + NADP+ <=> Acetoacetyl-CoA + NADPH + H+ (R01977, EC 1.1.1.36). Catalysed by acetoacetyl-CoA reductase: phbB (IG196_17285), phbB (IG196_18545).
